Purine and Pyrimidine Biosynthesis in an organism or community that the file does not name
Subsystem of SRR9206100.asm1 (Gibbons-Lab/2021_microbiome_course_data), a genome-scale metabolic model of an organism or community that the file does not name. It holds 28 reactions and 28 genes.
The model file names no subsystems; reactions are grouped by the subsystem or pathway that their identifiers have in BiGG, VMH, KEGG or MetaCyc, so a group may be only a fragment of its pathway.

1. Adenylosuccinate synthase, EC 6.3.4.4
   L-Aspartate + GTP + IMP → N6-(1,2-Dicarboxyethyl)-AMP + GDP + 2 H+ + Phosphate  (cytosol)
   Genes: k141_28_17

2. Adenylsuccinate lyase, EC 4.3.2.2
   N6-(1,2-Dicarboxyethyl)-AMP ⇌ AMP + Fumarate  (cytosol)
   Genes: k141_68_18

3. Adenylosuccinate lyase, EC 4.3.2.2
   (S)-2-[5-Amino-1-(5-phospho-D-ribosyl)imidazole-4-carboxamido]succinate ⇌ 5-Amino-1-(5-Phospho-D-ribosyl)imidazole-4-carboxamide + Fumarate  (cytosol)
   Genes: k141_68_18

4. Phosphoribosylaminoimidazolecarboxamide formyltransferase, EC 2.1.2.3
   10-Formyltetrahydrofolate + 5-Amino-1-(5-Phospho-D-ribosyl)imidazole-4-carboxamide ⇌ 5-Formamido-1-(5-phospho-D-ribosyl)imidazole-4-carboxamide + 5,6,7,8-Tetrahydrofolate  (cytosol)
   Genes: k141_81_107

5. IMP cyclohydrolase, EC 2.1.2.3, 3.5.4.10
   H2O + IMP ⇌ 5-Formamido-1-(5-phospho-D-ribosyl)imidazole-4-carboxamide  (cytosol)
   Genes: k141_81_107

6. Phosphoribosylglycinamide formyltransferase, EC 2.1.2.2
   10-Formyltetrahydrofolate + N1-(5-Phospho-D-ribosyl)glycinamide ⇌ N2-Formyl-N1-(5-phospho-D-ribosyl)glycinamide + H+ + 5,6,7,8-Tetrahydrofolate  (cytosol)
   Genes: k141_59_137 or k141_81_105 or k141_81_106 or k141_81_108

7. Phosphoribosylformylglycinamidine synthase, EC 6.3.5.3
   ATP + N2-Formyl-N1-(5-phospho-D-ribosyl)glycinamide + L-Glutamine + H2O → ADP + 2-(Formamido)-N1-(5-phospho-D-ribosyl)acetamidine + L-Glutamate + 2 H+ + Phosphate  (cytosol)
   Genes: k141_81_102

8. Phosphoribosylaminoimidazole synthase, EC 6.3.3.1
   ATP + 2-(Formamido)-N1-(5-phospho-D-ribosyl)acetamidine → ADP + 5-amino-1-(5-phospho-D-ribosyl)imidazole + H+ + Phosphate  (cytosol)
   Genes: k141_81_105 or k141_81_108

9. Phosphoribosylaminoimidazole carboxylase, EC 6.3.4.18
   5-amino-1-(5-phospho-D-ribosyl)imidazole + ATP + Bicarbonate → 5-phosphoribosyl-5-carboxyaminoimidazole + ADP + H+ + Phosphate  (cytosol)
   Genes: k141_81_100 or k141_81_101

10. Phosphoribosylaminoimidazole carboxylase (mutase rxn), EC 5.4.99.18
   5-amino-1-(5-phospho-D-ribosyl)imidazole-4-carboxylate ⇌ 5-phosphoribosyl-5-carboxyaminoimidazole  (cytosol)
   Genes: k141_81_100

11. Fumarate dependent DHORD, EC 1.3.98.1
   (S)-Dihydroorotate + Fumarate → Orotate + Succinate  (cytosol)
   Genes: k141_127_39 or k141_17_10 or k141_81_81

12. Orotate phosphoribosyltransferase, EC 2.4.2.10
   Orotidine 5'-phosphate + Diphosphate ⇌ Orotate + 5-Phospho-alpha-D-ribose 1-diphosphate  (cytosol)
   Genes: k141_81_85

13. Glutamine phosphoribosyldiphosphate amidotransferase, EC 2.4.2.14
   L-Glutamine + H2O + 5-Phospho-alpha-D-ribose 1-diphosphate → L-Glutamate + Diphosphate + 5-Phospho-beta-D-ribosylamine  (cytosol)
   Genes: k141_81_104

14. Phosphoribosylglycinamide synthase, EC 6.3.4.13
   ATP + Glycine + 5-Phospho-beta-D-ribosylamine ⇌ ADP + N1-(5-Phospho-D-ribosyl)glycinamide + H+ + Phosphate  (cytosol)
   Genes: k141_81_105 or k141_81_108

15. GAR transformylase-T, EC 2.1.2.-
   ATP + Formate + N1-(5-Phospho-D-ribosyl)glycinamide → ADP + N2-Formyl-N1-(5-phospho-D-ribosyl)glycinamide + H+ + Phosphate  (cytosol)
   Genes: k141_59_137 or k141_81_106

16. Aspartate carbamoyltransferase, EC 2.1.3.2
   L-Aspartate + Carbamoyl phosphate → N-Carbamoyl-L-aspartate + H+ + Phosphate  (cytosol)
   Genes: k141_81_79 or k141_81_86 or (k141_81_77 and k141_81_86)

17. Dihydroorotase, EC 3.5.2.3
   (S)-Dihydroorotate + H2O ⇌ N-Carbamoyl-L-aspartate + H+  (cytosol)
   Genes: k141_81_77 or k141_81_86

18. CTP synthase (glutamine), EC 6.3.4.2
   ATP + L-Glutamine + H2O + UTP → ADP + CTP + L-Glutamate + 2 H+ + Phosphate  (cytosol)
   Genes: k141_23_46

19. Dihydoorotic acid dehydrogenase (quinone8)
   (S)-Dihydroorotate + Ubiquinone-8 → Orotate + Ubiquinol-8  (cytosol)
   Genes: k141_17_10 or k141_81_80 or (k141_81_80 and k141_81_81)

20. Dihydroorotic acid (menaquinone-8)
   (S)-Dihydroorotate + Menaquinone 8 → Menaquinol 8 + Orotate  (cytosol)
   Genes: k141_17_10 or (k141_81_80 and k141_81_81)

21. Dihydoorotic acid dehydrogenase  irreversible, EC 1.3.99.11
   (S)-Dihydroorotate + O2 → Hydrogen peroxide + Orotate  (cytosol)
   Genes: k141_17_10 or (k141_81_80 and k141_81_81)

22. IMP dehydrogenase, EC 1.1.1.205
   H2O + IMP + NAD+ → H+ + NADH + Xanthosine 5'-phosphate  (cytosol)
   Genes: k141_24_15

23. GMP synthase, EC 6.3.5.2
   ATP + Ammonium + Xanthosine 5'-phosphate → AMP + GMP + 2 H+ + Diphosphate  (cytosol)
   Genes: k141_24_14

24. Guanylate kinase  GMPdATP, EC 2.7.4.8
   DATP + GMP ⇌ DADP + GDP  (cytosol)
   Genes: k141_31_87

25. GMP synthase, EC 6.3.5.2
   ATP + L-Glutamine + H2O + Xanthosine 5'-phosphate → AMP + L-Glutamate + GMP + 2 H+ + Diphosphate  (cytosol)
   Genes: k141_24_14

26. Orotidine-5'-phosphate decarboxylase, EC 4.1.1.23
   H+ + Orotidine 5'-phosphate → CO2 + UMP  (cytosol)
   Genes: k141_81_82

27. Phosphoribosylaminoimidazolesuccinocarboxamide synthase, EC 6.3.2.6
   5-amino-1-(5-phospho-D-ribosyl)imidazole-4-carboxylate + L-Aspartate + ATP → (S)-2-[5-Amino-1-(5-phospho-D-ribosyl)imidazole-4-carboxamido]succinate + ADP + H+ + Phosphate  (cytosol)
   Genes: k141_81_103

28. YUMP synthetase
   Alpha-D-Ribose 5-phosphate + Uracil ⇌ H2O + Pseudouridine 5 phosphate  (cytosol)
   Genes: k141_16_96 or k141_28_10 or (k141_135_69 and k141_28_10)